Triacylglycerol degradation in Thalassiosira pseudonana (part 4 of 4)
Subsystem of Thalassiosira pseudonana CCMP 1335, acclimated to 200 umol photons m-2 s-1 (jzavorskas/GCB_Diatom), a genome-scale metabolic model of Thalassiosira pseudonana. It holds 277 reactions and 11 genes.

208. Diacylglycerol acylhydrolase (16:0/18:4(6Z,9Z,12Z,15Z)), EC 3.1.1.3
   H2O + 1,2-Diacyl-sn-glycerol(16:0/18:4(6Z,9Z,12Z,15Z)) -> H+ + (6Z,9Z,12Z,15Z)-octadecatetraenoate + 1-acylglycerol (16:0)  (cytosol)
   Genes: G_Thaps3a_23863 [Thaps3a_23863] or G_Thaps3a_24883 [Thaps3a_24883] or G_Thaps3a_261941 [Thaps3a_261941] or G_Thaps3a_3896_21982 [Thaps3a_3896_21982]
   Note: KEGG: R01369
MNXR: MNXR84857

209. Triacylglycerol acylhydrolase (16:0/20:5(5Z,8Z,11Z,14Z,17Z)/18:4(6Z,9Z,12Z,15Z)), EC 3.1.1.3
   H2O + Triacylglycerol (16:0/20:5(5Z,8Z,11Z,14Z,17Z)/18:4(6Z,9Z,12Z,15Z)) -> H+ + 1,2-Diacyl-sn-glycerol(16:0/20:5(5Z,8Z,11Z,14Z,17Z)) + (6Z,9Z,12Z,15Z)-octadecatetraenoate  (cytosol)
   Genes: G_Thaps3a_23863 [Thaps3a_23863] or G_Thaps3a_24883 [Thaps3a_24883] or G_Thaps3a_25000 [Thaps3a_25000]
   Note: NOTES: Thaps3a_25000 identified as a TAG lipase
KEGG: R01369
REFERENCES: 10.1073/pnas.1309299110
MNXR: MNXR84857

210. Triacylglycerol acylhydrolase (16:1(9Z)/20:5(5Z,8Z,11Z,14Z,17Z)/18:4(6Z,9Z,12Z,15Z)), EC 3.1.1.3
   H2O + Triacylglycerol (16:1(9Z)/20:5(5Z,8Z,11Z,14Z,17Z)/18:4(6Z,9Z,12Z,15Z)) -> H+ + 1,2-Diacyl-sn-glycerol(16:1(9Z)/20:5(5Z,8Z,11Z,14Z,17Z)) + (6Z,9Z,12Z,15Z)-octadecatetraenoate  (cytosol)
   Genes: G_Thaps3a_23863 [Thaps3a_23863] or G_Thaps3a_24883 [Thaps3a_24883] or G_Thaps3a_25000 [Thaps3a_25000]
   Note: NOTES: Thaps3a_25000 identified as a TAG lipase
KEGG: R01369
REFERENCES: 10.1073/pnas.1309299110
MNXR: MNXR84857

211. Diacylglycerol acylhydrolase (14:0/16:2(9Z,12Z)), EC 3.1.1.3
   H2O + 1,2-Diacyl-sn-glycerol(14:0/16:2(9Z,12Z)) -> H+ + (9Z,12Z)-hexadecadienoate + 1-acylglycerol (14:0)  (cytosol)
   Genes: G_Thaps3a_23863 [Thaps3a_23863] or G_Thaps3a_24883 [Thaps3a_24883] or G_Thaps3a_261941 [Thaps3a_261941] or G_Thaps3a_3896_21982 [Thaps3a_3896_21982]
   Note: KEGG: R01369
MNXR: MNXR84857

212. Diacylglycerol acylhydrolase (16:0/16:2(9Z,12Z)), EC 3.1.1.3
   H2O + 1,2-Diacyl-sn-glycerol(16:0/16:2(9Z,12Z)) -> H+ + (9Z,12Z)-hexadecadienoate + 1-acylglycerol (16:0)  (cytosol)
   Genes: G_Thaps3a_23863 [Thaps3a_23863] or G_Thaps3a_24883 [Thaps3a_24883] or G_Thaps3a_261941 [Thaps3a_261941] or G_Thaps3a_3896_21982 [Thaps3a_3896_21982]
   Note: KEGG: R01369
MNXR: MNXR84857

213. Diacylglycerol acylhydrolase (18:0/16:2(9Z,12Z)), EC 3.1.1.3
   H2O + 1,2-Diacyl-sn-glycerol(18:0/16:2(9Z,12Z)) -> H+ + (9Z,12Z)-hexadecadienoate + 1-acylglycerol (18:0)  (cytosol)
   Genes: G_Thaps3a_23863 [Thaps3a_23863] or G_Thaps3a_24883 [Thaps3a_24883] or G_Thaps3a_261941 [Thaps3a_261941] or G_Thaps3a_3896_21982 [Thaps3a_3896_21982]
   Note: KEGG: R01369
MNXR: MNXR84857

214. Diacylglycerol acylhydrolase (18:2(9Z,12Z)/16:2(9Z,12Z)), EC 3.1.1.3
   H2O + 1,2-Diacyl-sn-glycerol(18:2(9Z,12Z)/16:2(9Z,12Z)) -> H+ + (9Z,12Z)-hexadecadienoate + 1-acylglycerol (18:2(9Z,12Z))  (cytosol)
   Genes: G_Thaps3a_23863 [Thaps3a_23863] or G_Thaps3a_24883 [Thaps3a_24883] or G_Thaps3a_261941 [Thaps3a_261941] or G_Thaps3a_3896_21982 [Thaps3a_3896_21982]
   Note: KEGG: R01369
MNXR: MNXR84857

215. Diacylglycerol acylhydrolase (18:1(9Z)/16:2(9Z,12Z)), EC 3.1.1.3
   H2O + 1,2-Diacyl-sn-glycerol(18:1(9Z)/16:2(9Z,12Z)) -> H+ + (9Z,12Z)-hexadecadienoate + 1-acylglycerol (18:1(9Z))  (cytosol)
   Genes: G_Thaps3a_23863 [Thaps3a_23863] or G_Thaps3a_24883 [Thaps3a_24883] or G_Thaps3a_261941 [Thaps3a_261941] or G_Thaps3a_3896_21982 [Thaps3a_3896_21982]
   Note: KEGG: R01369
MNXR: MNXR84857

216. Diacylglycerol acylhydrolase (20:5(5Z,8Z,11Z,14Z,17Z)/16:2(9Z,12Z)), EC 3.1.1.3
   H2O + 1,2-Diacyl-sn-glycerol(20:5(5Z,8Z,11Z,14Z,17Z)/16:2(9Z,12Z)) -> H+ + (9Z,12Z)-hexadecadienoate + 1-acylglycerol (20:5(5Z,8Z,11Z,14Z,17Z))  (cytosol)
   Genes: G_Thaps3a_23863 [Thaps3a_23863] or G_Thaps3a_24883 [Thaps3a_24883] or G_Thaps3a_261941 [Thaps3a_261941] or G_Thaps3a_3896_21982 [Thaps3a_3896_21982]
   Note: KEGG: R01369
MNXR: MNXR84857

217. Diacylglycerol acylhydrolase (22:6(4Z,7Z,10Z,13Z,16Z,19Z)/16:2(9Z,12Z)), EC 3.1.1.3
   H2O + 1,2-Diacyl-sn-glycerol(22:6(4Z,7Z,10Z,13Z,16Z,19Z)/16:2(9Z,12Z)) -> H+ + (9Z,12Z)-hexadecadienoate + 1-acylglycerol (22:6(4Z,7Z,10Z,13Z,16Z,19Z))  (cytosol)
   Genes: G_Thaps3a_23863 [Thaps3a_23863] or G_Thaps3a_24883 [Thaps3a_24883] or G_Thaps3a_261941 [Thaps3a_261941] or G_Thaps3a_3896_21982 [Thaps3a_3896_21982]
   Note: KEGG: R01369
MNXR: MNXR84857

218. Diacylglycerol acylhydrolase (14:0/16:3(6Z,9Z,12Z)), EC 3.1.1.3
   H2O + 1,2-Diacyl-sn-glycerol(14:0/16:3(6Z,9Z,12Z)) -> H+ + (6Z,9Z,12Z)-hexadecatrienoate (C16:3) + 1-acylglycerol (14:0)  (cytosol)
   Genes: G_Thaps3a_23863 [Thaps3a_23863] or G_Thaps3a_24883 [Thaps3a_24883] or G_Thaps3a_261941 [Thaps3a_261941] or G_Thaps3a_3896_21982 [Thaps3a_3896_21982]
   Note: KEGG: R01369
MNXR: MNXR84857

219. Diacylglycerol acylhydrolase (16:0/16:3(6Z,9Z,12Z)), EC 3.1.1.3
   H2O + 1,2-Diacyl-sn-glycerol(16:0/16:3(6Z,9Z,12Z)) -> H+ + (6Z,9Z,12Z)-hexadecatrienoate (C16:3) + 1-acylglycerol (16:0)  (cytosol)
   Genes: G_Thaps3a_23863 [Thaps3a_23863] or G_Thaps3a_24883 [Thaps3a_24883] or G_Thaps3a_261941 [Thaps3a_261941] or G_Thaps3a_3896_21982 [Thaps3a_3896_21982]
   Note: KEGG: R01369
MNXR: MNXR84857

220. Diacylglycerol acylhydrolase (18:0/16:3(6Z,9Z,12Z)), EC 3.1.1.3
   H2O + 1,2-Diacyl-sn-glycerol(18:0/16:3(6Z,9Z,12Z)) -> H+ + (6Z,9Z,12Z)-hexadecatrienoate (C16:3) + 1-acylglycerol (18:0)  (cytosol)
   Genes: G_Thaps3a_23863 [Thaps3a_23863] or G_Thaps3a_24883 [Thaps3a_24883] or G_Thaps3a_261941 [Thaps3a_261941] or G_Thaps3a_3896_21982 [Thaps3a_3896_21982]
   Note: KEGG: R01369
MNXR: MNXR84857

221. Diacylglycerol acylhydrolase (18:2(9Z,12Z)/16:3(6Z,9Z,12Z)), EC 3.1.1.3
   H2O + 1,2-Diacyl-sn-glycerol(18:2(9Z,12Z)/16:3(6Z,9Z,12Z)) -> H+ + (6Z,9Z,12Z)-hexadecatrienoate (C16:3) + 1-acylglycerol (18:2(9Z,12Z))  (cytosol)
   Genes: G_Thaps3a_23863 [Thaps3a_23863] or G_Thaps3a_24883 [Thaps3a_24883] or G_Thaps3a_261941 [Thaps3a_261941] or G_Thaps3a_3896_21982 [Thaps3a_3896_21982]
   Note: KEGG: R01369
MNXR: MNXR84857

222. Diacylglycerol acylhydrolase (18:1(9Z)/16:3(6Z,9Z,12Z)), EC 3.1.1.3
   H2O + 1,2-Diacyl-sn-glycerol(18:1(9Z)/16:3(6Z,9Z,12Z)) -> H+ + (6Z,9Z,12Z)-hexadecatrienoate (C16:3) + 1-acylglycerol (18:1(9Z))  (cytosol)
   Genes: G_Thaps3a_23863 [Thaps3a_23863] or G_Thaps3a_24883 [Thaps3a_24883] or G_Thaps3a_261941 [Thaps3a_261941] or G_Thaps3a_3896_21982 [Thaps3a_3896_21982]
   Note: KEGG: R01369
MNXR: MNXR84857

223. Diacylglycerol acylhydrolase (20:5(5Z,8Z,11Z,14Z,17Z)/16:3(6Z,9Z,12Z)), EC 3.1.1.3
   H2O + 1,2-Diacyl-sn-glycerol(20:5(5Z,8Z,11Z,14Z,17Z)/16:3(6Z,9Z,12Z)) -> H+ + (6Z,9Z,12Z)-hexadecatrienoate (C16:3) + 1-acylglycerol (20:5(5Z,8Z,11Z,14Z,17Z))  (cytosol)
   Genes: G_Thaps3a_23863 [Thaps3a_23863] or G_Thaps3a_24883 [Thaps3a_24883] or G_Thaps3a_261941 [Thaps3a_261941] or G_Thaps3a_3896_21982 [Thaps3a_3896_21982]
   Note: KEGG: R01369
MNXR: MNXR84857

224. Diacylglycerol acylhydrolase (22:6(4Z,7Z,10Z,13Z,16Z,19Z)/16:3(6Z,9Z,12Z)), EC 3.1.1.3
   H2O + 1,2-Diacyl-sn-glycerol(22:6(4Z,7Z,10Z,13Z,16Z,19Z)/16:3(6Z,9Z,12Z)) -> H+ + (6Z,9Z,12Z)-hexadecatrienoate (C16:3) + 1-acylglycerol (22:6(4Z,7Z,10Z,13Z,16Z,19Z))  (cytosol)
   Genes: G_Thaps3a_23863 [Thaps3a_23863] or G_Thaps3a_24883 [Thaps3a_24883] or G_Thaps3a_261941 [Thaps3a_261941] or G_Thaps3a_3896_21982 [Thaps3a_3896_21982]
   Note: KEGG: R01369
MNXR: MNXR84857

225. Diacylglycerol acylhydrolase (18:4(6Z,9Z,12Z,15Z)/14:0), EC 3.1.1.3
   H2O + 1,2-Diacyl-sn-glycerol(18:4(6Z,9Z,12Z,15Z)/14:0) -> H+ + Tetradecanoate (C14:0) + 1-acylglycerol (18:4(6Z,9Z,12Z,15Z))  (cytosol)
   Genes: G_Thaps3a_23863 [Thaps3a_23863] or G_Thaps3a_24883 [Thaps3a_24883] or G_Thaps3a_261941 [Thaps3a_261941] or G_Thaps3a_3896_21982 [Thaps3a_3896_21982]
   Note: KEGG: R01369
MNXR: MNXR84857

226. 1-acylglycerol acylhydrolase (18:4(6Z,9Z,12Z,15Z)), EC 3.1.1.23
   H2O + 1-acylglycerol (18:4(6Z,9Z,12Z,15Z)) -> H+ + Glycerol + (6Z,9Z,12Z,15Z)-octadecatetraenoate  (cytosol)
   Genes: G_Thaps3a_28410 [Thaps3a_28410] or G_Thaps3a_8040 [Thaps3a_8040] or G_Thaps3a_5718 [Thaps3a_5718]
   Note: KEGG: R01351
BIOCYC: 3.1.1.23-RXN
MNXR: MNXR84626

227. Diacylglycerol acylhydrolase (18:4(6Z,9Z,12Z,15Z)/16:0), EC 3.1.1.3
   H2O + 1,2-Diacyl-sn-glycerol(18:4(6Z,9Z,12Z,15Z)/16:0) -> H+ + Hexadecanoate (C16:0) + 1-acylglycerol (18:4(6Z,9Z,12Z,15Z))  (cytosol)
   Genes: G_Thaps3a_23863 [Thaps3a_23863] or G_Thaps3a_24883 [Thaps3a_24883] or G_Thaps3a_261941 [Thaps3a_261941] or G_Thaps3a_3896_21982 [Thaps3a_3896_21982]
   Note: KEGG: R01369
MNXR: MNXR84857

228. Diacylglycerol acylhydrolase (18:4(6Z,9Z,12Z,15Z)/16:1(9Z)), EC 3.1.1.3
   H2O + 1,2-Diacyl-sn-glycerol(18:4(6Z,9Z,12Z,15Z)/16:1(9Z)) -> H+ + (9Z)-hexadecenoate + 1-acylglycerol (18:4(6Z,9Z,12Z,15Z))  (cytosol)
   Genes: G_Thaps3a_23863 [Thaps3a_23863] or G_Thaps3a_24883 [Thaps3a_24883] or G_Thaps3a_261941 [Thaps3a_261941] or G_Thaps3a_3896_21982 [Thaps3a_3896_21982]
   Note: KEGG: R01369
MNXR: MNXR84857

229. Diacylglycerol acylhydrolase (18:4(6Z,9Z,12Z,15Z)/18:0), EC 3.1.1.3
   H2O + 1,2-Diacyl-sn-glycerol(18:4(6Z,9Z,12Z,15Z)/18:0) -> H+ + Octadecanoate (C18:0) + 1-acylglycerol (18:4(6Z,9Z,12Z,15Z))  (cytosol)
   Genes: G_Thaps3a_23863 [Thaps3a_23863] or G_Thaps3a_24883 [Thaps3a_24883] or G_Thaps3a_261941 [Thaps3a_261941] or G_Thaps3a_3896_21982 [Thaps3a_3896_21982]
   Note: KEGG: R01369
MNXR: MNXR84857

230. Diacylglycerol acylhydrolase (18:4(6Z,9Z,12Z,15Z)/18:1(9Z)), EC 3.1.1.3
   H2O + 1,2-Diacyl-sn-glycerol(18:4(6Z,9Z,12Z,15Z)/18:1(9Z)) -> H+ + (9Z)-octadecenoic acid (C18:1) + 1-acylglycerol (18:4(6Z,9Z,12Z,15Z))  (cytosol)
   Genes: G_Thaps3a_23863 [Thaps3a_23863] or G_Thaps3a_24883 [Thaps3a_24883] or G_Thaps3a_261941 [Thaps3a_261941] or G_Thaps3a_3896_21982 [Thaps3a_3896_21982]
   Note: KEGG: R01369
MNXR: MNXR84857

231. Diacylglycerol acylhydrolase (18:4(6Z,9Z,12Z,15Z)/20:5(5Z,8Z,11Z,14Z,17Z)), EC 3.1.1.3
   H2O + 1,2-Diacyl-sn-glycerol(18:4(6Z,9Z,12Z,15Z)/20:5(5Z,8Z,11Z,14Z,17Z)) -> H+ + (5Z,8Z,11Z,14Z,17Z)-eicosapentaenoic acid + 1-acylglycerol (18:4(6Z,9Z,12Z,15Z))  (cytosol)
   Genes: G_Thaps3a_23863 [Thaps3a_23863] or G_Thaps3a_24883 [Thaps3a_24883] or G_Thaps3a_261941 [Thaps3a_261941] or G_Thaps3a_3896_21982 [Thaps3a_3896_21982]
   Note: KEGG: R01369
MNXR: MNXR84857

232. Diacylglycerol acylhydrolase (18:4(6Z,9Z,12Z,15Z)/22:6(4Z,7Z,10Z,13Z,16Z,19Z)), EC 3.1.1.3
   H2O + 1,2-Diacyl-sn-glycerol(18:4(6Z,9Z,12Z,15Z)/22:6(4Z,7Z,10Z,13Z,16Z,19Z)) -> H+ + (4Z,7Z,10Z,13Z,16Z,19Z)-docosahexaenoate + 1-acylglycerol (18:4(6Z,9Z,12Z,15Z))  (cytosol)
   Genes: G_Thaps3a_23863 [Thaps3a_23863] or G_Thaps3a_24883 [Thaps3a_24883] or G_Thaps3a_261941 [Thaps3a_261941] or G_Thaps3a_3896_21982 [Thaps3a_3896_21982]
   Note: KEGG: R01369
MNXR: MNXR84857

233. Diacylglycerol acylhydrolase (18:4(6Z,9Z,12Z,15Z)/18:2(9Z,12Z)), EC 3.1.1.3
   H2O + 1,2-Diacyl-sn-glycerol(18:4(6Z,9Z,12Z,15Z)/18:2(9Z,12Z)) -> H+ + (9Z,12Z)-octadecadienoate + 1-acylglycerol (18:4(6Z,9Z,12Z,15Z))  (cytosol)
   Genes: G_Thaps3a_23863 [Thaps3a_23863] or G_Thaps3a_24883 [Thaps3a_24883] or G_Thaps3a_261941 [Thaps3a_261941] or G_Thaps3a_3896_21982 [Thaps3a_3896_21982]
   Note: KEGG: R01369
MNXR: MNXR84857

234. Diacylglycerol acylhydrolase (18:4(6Z,9Z,12Z,15Z)/18:3(6Z,9Z,12Z)), EC 3.1.1.3
   H2O + 1,2-Diacyl-sn-glycerol(18:4(6Z,9Z,12Z,15Z)/18:3(6Z,9Z,12Z)) -> H+ + (6Z,9Z,12Z)-octadecatrienoic acid + 1-acylglycerol (18:4(6Z,9Z,12Z,15Z))  (cytosol)
   Genes: G_Thaps3a_23863 [Thaps3a_23863] or G_Thaps3a_24883 [Thaps3a_24883] or G_Thaps3a_261941 [Thaps3a_261941] or G_Thaps3a_3896_21982 [Thaps3a_3896_21982]
   Note: KEGG: R01369
MNXR: MNXR84857

235. Diacylglycerol acylhydrolase (18:4(6Z,9Z,12Z,15Z)/18:3(9Z,12Z,15Z)), EC 3.1.1.3
   H2O + 1,2-Diacyl-sn-glycerol(18:4(6Z,9Z,12Z,15Z)/18:3(9Z,12Z,15Z)) -> H+ + (9Z,12Z,15Z)-octadecatrienoic acid + 1-acylglycerol (18:4(6Z,9Z,12Z,15Z))  (cytosol)
   Genes: G_Thaps3a_23863 [Thaps3a_23863] or G_Thaps3a_24883 [Thaps3a_24883] or G_Thaps3a_261941 [Thaps3a_261941] or G_Thaps3a_3896_21982 [Thaps3a_3896_21982]
   Note: KEGG: R01369
MNXR: MNXR84857

236. Diacylglycerol acylhydrolase (18:4(6Z,9Z,12Z,15Z)/20:4(5Z,8Z,11Z,14Z)), EC 3.1.1.3
   H2O + 1,2-Diacyl-sn-glycerol(18:4(6Z,9Z,12Z,15Z)/20:4(5Z,8Z,11Z,14Z)) -> H+ + (5Z,8Z,11Z,14Z)-eicosatetraenoic acid + 1-acylglycerol (18:4(6Z,9Z,12Z,15Z))  (cytosol)
   Genes: G_Thaps3a_23863 [Thaps3a_23863] or G_Thaps3a_24883 [Thaps3a_24883] or G_Thaps3a_261941 [Thaps3a_261941] or G_Thaps3a_3896_21982 [Thaps3a_3896_21982]
   Note: KEGG: R01369
MNXR: MNXR84857

237. Diacylglycerol acylhydrolase (18:4(6Z,9Z,12Z,15Z)/18:4(6Z,9Z,12Z,15Z)), EC 3.1.1.3
   H2O + 1,2-Diacyl-sn-glycerol(18:4(6Z,9Z,12Z,15Z)/18:4(6Z,9Z,12Z,15Z)) -> H+ + (6Z,9Z,12Z,15Z)-octadecatetraenoate + 1-acylglycerol (18:4(6Z,9Z,12Z,15Z))  (cytosol)
   Genes: G_Thaps3a_23863 [Thaps3a_23863] or G_Thaps3a_24883 [Thaps3a_24883] or G_Thaps3a_261941 [Thaps3a_261941] or G_Thaps3a_3896_21982 [Thaps3a_3896_21982]
   Note: KEGG: R01369
MNXR: MNXR84857

238. Diacylglycerol acylhydrolase (18:4(6Z,9Z,12Z,15Z)/22:0), EC 3.1.1.3
   H2O + 1,2-Diacyl-sn-glycerol(18:4(6Z,9Z,12Z,15Z)/22:0) -> H+ + Docosanoate (C22:0) + 1-acylglycerol (18:4(6Z,9Z,12Z,15Z))  (cytosol)
   Genes: G_Thaps3a_23863 [Thaps3a_23863] or G_Thaps3a_24883 [Thaps3a_24883] or G_Thaps3a_261941 [Thaps3a_261941] or G_Thaps3a_3896_21982 [Thaps3a_3896_21982]
   Note: KEGG: R01369
MNXR: MNXR84857

239. Diacylglycerol acylhydrolase (18:3(9Z,12Z,15Z)/14:0), EC 3.1.1.3
   H2O + 1,2-Diacyl-sn-glycerol(18:3(9Z,12Z,15Z)/14:0) -> H+ + Tetradecanoate (C14:0) + 1-acylglycerol (18:3(9Z,12Z,15Z))  (cytosol)
   Genes: G_Thaps3a_23863 [Thaps3a_23863] or G_Thaps3a_24883 [Thaps3a_24883] or G_Thaps3a_261941 [Thaps3a_261941] or G_Thaps3a_3896_21982 [Thaps3a_3896_21982]
   Note: KEGG: R01369
MNXR: MNXR84857

240. 1-acylglycerol acylhydrolase (18:3(9Z,12Z,15Z)), EC 3.1.1.23
   H2O + 1-acylglycerol (18:3(9Z,12Z,15Z)) -> H+ + Glycerol + (9Z,12Z,15Z)-octadecatrienoic acid  (cytosol)
   Genes: G_Thaps3a_28410 [Thaps3a_28410] or G_Thaps3a_8040 [Thaps3a_8040] or G_Thaps3a_5718 [Thaps3a_5718]
   Note: KEGG: R01351
BIOCYC: 3.1.1.23-RXN
MNXR: MNXR84626

241. Diacylglycerol acylhydrolase (18:3(9Z,12Z,15Z)/16:0), EC 3.1.1.3
   H2O + 1,2-Diacyl-sn-glycerol(18:3(9Z,12Z,15Z)/16:0) -> H+ + Hexadecanoate (C16:0) + 1-acylglycerol (18:3(9Z,12Z,15Z))  (cytosol)
   Genes: G_Thaps3a_23863 [Thaps3a_23863] or G_Thaps3a_24883 [Thaps3a_24883] or G_Thaps3a_261941 [Thaps3a_261941] or G_Thaps3a_3896_21982 [Thaps3a_3896_21982]
   Note: KEGG: R01369
MNXR: MNXR84857

242. Diacylglycerol acylhydrolase (18:3(9Z,12Z,15Z)/16:1(9Z)), EC 3.1.1.3
   H2O + 1,2-Diacyl-sn-glycerol(18:3(9Z,12Z,15Z)/16:1(9Z)) -> H+ + (9Z)-hexadecenoate + 1-acylglycerol (18:3(9Z,12Z,15Z))  (cytosol)
   Genes: G_Thaps3a_23863 [Thaps3a_23863] or G_Thaps3a_24883 [Thaps3a_24883] or G_Thaps3a_261941 [Thaps3a_261941] or G_Thaps3a_3896_21982 [Thaps3a_3896_21982]
   Note: KEGG: R01369
MNXR: MNXR84857

243. Diacylglycerol acylhydrolase (18:3(9Z,12Z,15Z)/18:0), EC 3.1.1.3
   H2O + 1,2-Diacyl-sn-glycerol(18:3(9Z,12Z,15Z)/18:0) -> H+ + Octadecanoate (C18:0) + 1-acylglycerol (18:3(9Z,12Z,15Z))  (cytosol)
   Genes: G_Thaps3a_23863 [Thaps3a_23863] or G_Thaps3a_24883 [Thaps3a_24883] or G_Thaps3a_261941 [Thaps3a_261941] or G_Thaps3a_3896_21982 [Thaps3a_3896_21982]
   Note: KEGG: R01369
MNXR: MNXR84857

244. Diacylglycerol acylhydrolase (18:3(9Z,12Z,15Z)/18:1(9Z)), EC 3.1.1.3
   H2O + 1,2-Diacyl-sn-glycerol(18:3(9Z,12Z,15Z)/18:1(9Z)) -> H+ + (9Z)-octadecenoic acid (C18:1) + 1-acylglycerol (18:3(9Z,12Z,15Z))  (cytosol)
   Genes: G_Thaps3a_23863 [Thaps3a_23863] or G_Thaps3a_24883 [Thaps3a_24883] or G_Thaps3a_261941 [Thaps3a_261941] or G_Thaps3a_3896_21982 [Thaps3a_3896_21982]
   Note: KEGG: R01369
MNXR: MNXR84857

245. Diacylglycerol acylhydrolase (18:3(9Z,12Z,15Z)/20:5(5Z,8Z,11Z,14Z,17Z)), EC 3.1.1.3
   H2O + 1,2-Diacyl-sn-glycerol(18:3(9Z,12Z,15Z)/20:5(5Z,8Z,11Z,14Z,17Z)) -> H+ + (5Z,8Z,11Z,14Z,17Z)-eicosapentaenoic acid + 1-acylglycerol (18:3(9Z,12Z,15Z))  (cytosol)
   Genes: G_Thaps3a_23863 [Thaps3a_23863] or G_Thaps3a_24883 [Thaps3a_24883] or G_Thaps3a_261941 [Thaps3a_261941] or G_Thaps3a_3896_21982 [Thaps3a_3896_21982]
   Note: KEGG: R01369
MNXR: MNXR84857

246. Diacylglycerol acylhydrolase (18:3(9Z,12Z,15Z)/22:6(4Z,7Z,10Z,13Z,16Z,19Z)), EC 3.1.1.3
   H2O + 1,2-Diacyl-sn-glycerol(18:3(9Z,12Z,15Z)/22:6(4Z,7Z,10Z,13Z,16Z,19Z)) -> H+ + (4Z,7Z,10Z,13Z,16Z,19Z)-docosahexaenoate + 1-acylglycerol (18:3(9Z,12Z,15Z))  (cytosol)
   Genes: G_Thaps3a_23863 [Thaps3a_23863] or G_Thaps3a_24883 [Thaps3a_24883] or G_Thaps3a_261941 [Thaps3a_261941] or G_Thaps3a_3896_21982 [Thaps3a_3896_21982]
   Note: KEGG: R01369
MNXR: MNXR84857

247. Diacylglycerol acylhydrolase (18:3(9Z,12Z,15Z)/18:2(9Z,12Z)), EC 3.1.1.3
   H2O + 1,2-Diacyl-sn-glycerol(18:3(9Z,12Z,15Z)/18:2(9Z,12Z)) -> H+ + (9Z,12Z)-octadecadienoate + 1-acylglycerol (18:3(9Z,12Z,15Z))  (cytosol)
   Genes: G_Thaps3a_23863 [Thaps3a_23863] or G_Thaps3a_24883 [Thaps3a_24883] or G_Thaps3a_261941 [Thaps3a_261941] or G_Thaps3a_3896_21982 [Thaps3a_3896_21982]
   Note: KEGG: R01369
MNXR: MNXR84857

248. Diacylglycerol acylhydrolase (18:3(9Z,12Z,15Z)/18:3(6Z,9Z,12Z)), EC 3.1.1.3
   H2O + 1,2-Diacyl-sn-glycerol(18:3(9Z,12Z,15Z)/18:3(6Z,9Z,12Z)) -> H+ + (6Z,9Z,12Z)-octadecatrienoic acid + 1-acylglycerol (18:3(9Z,12Z,15Z))  (cytosol)
   Genes: G_Thaps3a_23863 [Thaps3a_23863] or G_Thaps3a_24883 [Thaps3a_24883] or G_Thaps3a_261941 [Thaps3a_261941] or G_Thaps3a_3896_21982 [Thaps3a_3896_21982]
   Note: KEGG: R01369
MNXR: MNXR84857

249. Diacylglycerol acylhydrolase (18:3(9Z,12Z,15Z)/18:3(9Z,12Z,15Z)), EC 3.1.1.3
   H2O + 1,2-Diacyl-sn-glycerol(18:3(9Z,12Z,15Z)/18:3(9Z,12Z,15Z)) -> H+ + (9Z,12Z,15Z)-octadecatrienoic acid + 1-acylglycerol (18:3(9Z,12Z,15Z))  (cytosol)
   Genes: G_Thaps3a_23863 [Thaps3a_23863] or G_Thaps3a_24883 [Thaps3a_24883] or G_Thaps3a_261941 [Thaps3a_261941] or G_Thaps3a_3896_21982 [Thaps3a_3896_21982]
   Note: KEGG: R01369
MNXR: MNXR84857

250. Diacylglycerol acylhydrolase (18:3(9Z,12Z,15Z)/20:4(5Z,8Z,11Z,14Z)), EC 3.1.1.3
   H2O + 1,2-Diacyl-sn-glycerol(18:3(9Z,12Z,15Z)/20:4(5Z,8Z,11Z,14Z)) -> H+ + (5Z,8Z,11Z,14Z)-eicosatetraenoic acid + 1-acylglycerol (18:3(9Z,12Z,15Z))  (cytosol)
   Genes: G_Thaps3a_23863 [Thaps3a_23863] or G_Thaps3a_24883 [Thaps3a_24883] or G_Thaps3a_261941 [Thaps3a_261941] or G_Thaps3a_3896_21982 [Thaps3a_3896_21982]
   Note: KEGG: R01369
MNXR: MNXR84857

251. Diacylglycerol acylhydrolase (18:3(9Z,12Z,15Z)/18:4(6Z,9Z,12Z,15Z)), EC 3.1.1.3
   H2O + 1,2-Diacyl-sn-glycerol(18:3(9Z,12Z,15Z)/18:3(9Z,12Z,15Z)) -> H+ + (6Z,9Z,12Z,15Z)-octadecatetraenoate + 1-acylglycerol (18:3(9Z,12Z,15Z))  (cytosol)
   Genes: G_Thaps3a_23863 [Thaps3a_23863] or G_Thaps3a_24883 [Thaps3a_24883] or G_Thaps3a_261941 [Thaps3a_261941] or G_Thaps3a_3896_21982 [Thaps3a_3896_21982]
   Note: KEGG: R01369
MNXR: MNXR84857

252. Diacylglycerol acylhydrolase (18:3(9Z,12Z,15Z)/22:0), EC 3.1.1.3
   H2O + 1,2-Diacyl-sn-glycerol(18:3(9Z,12Z,15Z)/22:0) -> H+ + Docosanoate (C22:0) + 1-acylglycerol (18:3(9Z,12Z,15Z))  (cytosol)
   Genes: G_Thaps3a_23863 [Thaps3a_23863] or G_Thaps3a_24883 [Thaps3a_24883] or G_Thaps3a_261941 [Thaps3a_261941] or G_Thaps3a_3896_21982 [Thaps3a_3896_21982]
   Note: KEGG: R01369
MNXR: MNXR84857

253. Diacylglycerol acylhydrolase (18:3(6Z,9Z,12Z)/16:0), EC 3.1.1.3
   H2O + 1,2-Diacyl-sn-glycerol(18:3(6Z,9Z,12Z)/16:0) -> H+ + Hexadecanoate (C16:0) + 1-acylglycerol (18:3(6Z,9Z,12Z))  (cytosol)
   Genes: G_Thaps3a_23863 [Thaps3a_23863] or G_Thaps3a_24883 [Thaps3a_24883] or G_Thaps3a_261941 [Thaps3a_261941] or G_Thaps3a_3896_21982 [Thaps3a_3896_21982]
   Note: KEGG: R01369
MNXR: MNXR84857

254. 1-acylglycerol acylhydrolase (18:3(6Z,9Z,12Z)), EC 3.1.1.23
   H2O + 1-acylglycerol (18:3(6Z,9Z,12Z)) -> H+ + Glycerol + (6Z,9Z,12Z)-octadecatrienoic acid  (cytosol)
   Genes: G_Thaps3a_28410 [Thaps3a_28410] or G_Thaps3a_8040 [Thaps3a_8040] or G_Thaps3a_5718 [Thaps3a_5718]
   Note: KEGG: R01351
BIOCYC: 3.1.1.23-RXN
MNXR: MNXR84626

255. Diacylglycerol acylhydrolase (18:3(6Z,9Z,12Z)/16:1(9Z)), EC 3.1.1.3
   H2O + 1,2-Diacyl-sn-glycerol(18:3(6Z,9Z,12Z)/16:1(9Z)) -> H+ + (9Z)-hexadecenoate + 1-acylglycerol (18:3(6Z,9Z,12Z))  (cytosol)
   Genes: G_Thaps3a_23863 [Thaps3a_23863] or G_Thaps3a_24883 [Thaps3a_24883] or G_Thaps3a_261941 [Thaps3a_261941] or G_Thaps3a_3896_21982 [Thaps3a_3896_21982]
   Note: KEGG: R01369
MNXR: MNXR84857

256. Diacylglycerol acylhydrolase (18:3(6Z,9Z,12Z)/18:0), EC 3.1.1.3
   H2O + 1,2-Diacyl-sn-glycerol(18:3(6Z,9Z,12Z)/18:0) -> H+ + Octadecanoate (C18:0) + 1-acylglycerol (18:3(6Z,9Z,12Z))  (cytosol)
   Genes: G_Thaps3a_23863 [Thaps3a_23863] or G_Thaps3a_24883 [Thaps3a_24883] or G_Thaps3a_261941 [Thaps3a_261941] or G_Thaps3a_3896_21982 [Thaps3a_3896_21982]
   Note: KEGG: R01369
MNXR: MNXR84857

257. Diacylglycerol acylhydrolase (18:3(6Z,9Z,12Z)/18:1(9Z)), EC 3.1.1.3
   H2O + 1,2-Diacyl-sn-glycerol(18:3(6Z,9Z,12Z)/18:1(9Z)) -> H+ + (9Z)-octadecenoic acid (C18:1) + 1-acylglycerol (18:3(6Z,9Z,12Z))  (cytosol)
   Genes: G_Thaps3a_23863 [Thaps3a_23863] or G_Thaps3a_24883 [Thaps3a_24883] or G_Thaps3a_261941 [Thaps3a_261941] or G_Thaps3a_3896_21982 [Thaps3a_3896_21982]
   Note: KEGG: R01369
MNXR: MNXR84857

258. Diacylglycerol acylhydrolase (18:3(6Z,9Z,12Z)/20:5(5Z,8Z,11Z,14Z,17Z)), EC 3.1.1.3
   H2O + 1,2-Diacyl-sn-glycerol(18:3(6Z,9Z,12Z)/20:5(5Z,8Z,11Z,14Z,17Z)) -> H+ + (5Z,8Z,11Z,14Z,17Z)-eicosapentaenoic acid + 1-acylglycerol (18:3(6Z,9Z,12Z))  (cytosol)
   Genes: G_Thaps3a_23863 [Thaps3a_23863] or G_Thaps3a_24883 [Thaps3a_24883] or G_Thaps3a_261941 [Thaps3a_261941] or G_Thaps3a_3896_21982 [Thaps3a_3896_21982]
   Note: KEGG: R01369
MNXR: MNXR84857

259. Diacylglycerol acylhydrolase (18:3(6Z,9Z,12Z)/22:6(4Z,7Z,10Z,13Z,16Z,19Z)), EC 3.1.1.3
   H2O + 1,2-Diacyl-sn-glycerol(18:3(6Z,9Z,12Z)/22:6(4Z,7Z,10Z,13Z,16Z,19Z)) -> H+ + (4Z,7Z,10Z,13Z,16Z,19Z)-docosahexaenoate + 1-acylglycerol (18:3(6Z,9Z,12Z))  (cytosol)
   Genes: G_Thaps3a_23863 [Thaps3a_23863] or G_Thaps3a_24883 [Thaps3a_24883] or G_Thaps3a_261941 [Thaps3a_261941] or G_Thaps3a_3896_21982 [Thaps3a_3896_21982]
   Note: KEGG: R01369
MNXR: MNXR84857

260. Diacylglycerol acylhydrolase (18:3(6Z,9Z,12Z)/18:2(9Z,12Z)), EC 3.1.1.3
   H2O + 1,2-Diacyl-sn-glycerol(18:3(6Z,9Z,12Z)/18:2(9Z,12Z)) -> H+ + (9Z,12Z)-octadecadienoate + 1-acylglycerol (18:3(6Z,9Z,12Z))  (cytosol)
   Genes: G_Thaps3a_23863 [Thaps3a_23863] or G_Thaps3a_24883 [Thaps3a_24883] or G_Thaps3a_261941 [Thaps3a_261941] or G_Thaps3a_3896_21982 [Thaps3a_3896_21982]
   Note: KEGG: R01369
MNXR: MNXR84857

261. Diacylglycerol acylhydrolase (18:3(6Z,9Z,12Z)/18:3(6Z,9Z,12Z)), EC 3.1.1.3
   H2O + 1,2-Diacyl-sn-glycerol(18:3(6Z,9Z,12Z)/18:3(6Z,9Z,12Z)) -> H+ + (6Z,9Z,12Z)-octadecatrienoic acid + 1-acylglycerol (18:3(6Z,9Z,12Z))  (cytosol)
   Genes: G_Thaps3a_23863 [Thaps3a_23863] or G_Thaps3a_24883 [Thaps3a_24883] or G_Thaps3a_261941 [Thaps3a_261941] or G_Thaps3a_3896_21982 [Thaps3a_3896_21982]
   Note: KEGG: R01369
MNXR: MNXR84857

262. Diacylglycerol acylhydrolase (18:3(6Z,9Z,12Z)/18:3(9Z,12Z,15Z)), EC 3.1.1.3
   H2O + 1,2-Diacyl-sn-glycerol(18:3(6Z,9Z,12Z)/18:3(9Z,12Z,15Z)) -> H+ + (9Z,12Z,15Z)-octadecatrienoic acid + 1-acylglycerol (18:3(6Z,9Z,12Z))  (cytosol)
   Genes: G_Thaps3a_23863 [Thaps3a_23863] or G_Thaps3a_24883 [Thaps3a_24883] or G_Thaps3a_261941 [Thaps3a_261941] or G_Thaps3a_3896_21982 [Thaps3a_3896_21982]
   Note: KEGG: R01369
MNXR: MNXR84857

263. Diacylglycerol acylhydrolase (18:3(6Z,9Z,12Z)/20:4(5Z,8Z,11Z,14Z)), EC 3.1.1.3
   H2O + 1,2-Diacyl-sn-glycerol(18:3(6Z,9Z,12Z)/20:4(5Z,8Z,11Z,14Z)) -> H+ + (5Z,8Z,11Z,14Z)-eicosatetraenoic acid + 1-acylglycerol (18:3(6Z,9Z,12Z))  (cytosol)
   Genes: G_Thaps3a_23863 [Thaps3a_23863] or G_Thaps3a_24883 [Thaps3a_24883] or G_Thaps3a_261941 [Thaps3a_261941] or G_Thaps3a_3896_21982 [Thaps3a_3896_21982]
   Note: KEGG: R01369
MNXR: MNXR84857

264. Diacylglycerol acylhydrolase (18:3(6Z,9Z,12Z)/18:4(6Z,9Z,12Z,15Z)), EC 3.1.1.3
   H2O + 1,2-Diacyl-sn-glycerol(18:3(6Z,9Z,12Z)/18:4(6Z,9Z,12Z,15Z)) -> H+ + (6Z,9Z,12Z,15Z)-octadecatetraenoate + 1-acylglycerol (18:3(6Z,9Z,12Z))  (cytosol)
   Genes: G_Thaps3a_23863 [Thaps3a_23863] or G_Thaps3a_24883 [Thaps3a_24883] or G_Thaps3a_261941 [Thaps3a_261941] or G_Thaps3a_3896_21982 [Thaps3a_3896_21982]
   Note: KEGG: R01369
MNXR: MNXR84857

265. Diacylglycerol acylhydrolase (18:3(6Z,9Z,12Z)/22:0), EC 3.1.1.3
   H2O + 1,2-Diacyl-sn-glycerol(18:3(6Z,9Z,12Z)/22:0) -> H+ + Docosanoate (C22:0) + 1-acylglycerol (18:3(6Z,9Z,12Z))  (cytosol)
   Genes: G_Thaps3a_23863 [Thaps3a_23863] or G_Thaps3a_24883 [Thaps3a_24883] or G_Thaps3a_261941 [Thaps3a_261941] or G_Thaps3a_3896_21982 [Thaps3a_3896_21982]
   Note: KEGG: R01369
MNXR: MNXR84857

266. Triacylglycerol acylhydrolase (16:0/14:0/16:3(6Z,9Z,12Z)), EC 3.1.1.3
   H2O + Triacylglycerol (16:0/14:0/16:3(6Z,9Z,12Z)) -> H+ + (6Z,9Z,12Z)-hexadecatrienoate (C16:3) + 1,2-Diacyl-sn-glycerol(16:0/14:0)  (cytosol)
   Genes: G_Thaps3a_23863 [Thaps3a_23863] or G_Thaps3a_24883 [Thaps3a_24883] or G_Thaps3a_25000 [Thaps3a_25000]
   Note: NOTES: Thaps3a_25000 identified as a TAG lipase
KEGG: R01369
REFERENCES: 10.1073/pnas.1309299110
MNXR: MNXR84857

267. Triacylglycerol acylhydrolase (14:0/16:1(9Z)/16:2(9Z,12Z)), EC 3.1.1.3
   H2O + Triacylglycerol (14:0/16:1(9Z)/16:2(9Z,12Z)) -> H+ + (9Z,12Z)-hexadecadienoate + 1,2-Diacyl-sn-glycerol(14:0/16:1(9Z))  (cytosol)
   Genes: G_Thaps3a_23863 [Thaps3a_23863] or G_Thaps3a_24883 [Thaps3a_24883] or G_Thaps3a_25000 [Thaps3a_25000]
   Note: NOTES: Thaps3a_25000 identified as a TAG lipase
KEGG: R01369
REFERENCES: 10.1073/pnas.1309299110
MNXR: MNXR84857

268. Triacylglycerol acylhydrolase (16:1(9Z)/16:3(6Z,9Z,12Z)/14:0), EC 3.1.1.3
   H2O + Triacylglycerol (16:1(9Z)/16:3(6Z,9Z,12Z)/14:0) -> H+ + Tetradecanoate (C14:0) + 1,2-Diacyl-sn-glycerol(16:1(9Z)/16:3(6Z,9Z,12Z))  (cytosol)
   Genes: G_Thaps3a_23863 [Thaps3a_23863] or G_Thaps3a_24883 [Thaps3a_24883] or G_Thaps3a_25000 [Thaps3a_25000]
   Note: NOTES: Thaps3a_25000 identified as a TAG lipase
KEGG: R01369
REFERENCES: 10.1073/pnas.1309299110
MNXR: MNXR84857

269. Diacylglycerol acylhydrolase (16:1(9Z)/16:3(6Z,9Z,12Z)), EC 3.1.1.3
   H2O + 1,2-Diacyl-sn-glycerol(16:1(9Z)/16:3(6Z,9Z,12Z)) -> H+ + (6Z,9Z,12Z)-hexadecatrienoate (C16:3) + 1-acylglycerol (16:1(9Z))  (cytosol)
   Genes: G_Thaps3a_23863 [Thaps3a_23863] or G_Thaps3a_24883 [Thaps3a_24883] or G_Thaps3a_261941 [Thaps3a_261941] or G_Thaps3a_3896_21982 [Thaps3a_3896_21982]
   Note: KEGG: R01369
MNXR: MNXR84857

270. Triacylglycerol acylhydrolase (14:0/14:0/18:4(6Z,9Z,12Z,15Z)), EC 3.1.1.3
   H2O + Triacylglycerol (14:0/14:0/18:4(6Z,9Z,12Z,15Z)) -> H+ + 1,2-Diacyl-sn-glycerol(14:0/14:0) + (6Z,9Z,12Z,15Z)-octadecatetraenoate  (cytosol)
   Genes: G_Thaps3a_23863 [Thaps3a_23863] or G_Thaps3a_24883 [Thaps3a_24883] or G_Thaps3a_25000 [Thaps3a_25000]
   Note: NOTES: Thaps3a_25000 identified as a TAG lipase
KEGG: R01369
REFERENCES: 10.1073/pnas.1309299110
MNXR: MNXR84857

271. Triacylglycerol acylhydrolase (16:1(9Z)/16:3(6Z,9Z,12Z)/16:1(9Z)), EC 3.1.1.3
   H2O + Triacylglycerol (16:1(9Z)/16:3(6Z,9Z,12Z)/16:1(9Z)) -> H+ + (9Z)-hexadecenoate + 1,2-Diacyl-sn-glycerol(16:1(9Z)/16:3(6Z,9Z,12Z))  (cytosol)
   Genes: G_Thaps3a_23863 [Thaps3a_23863] or G_Thaps3a_24883 [Thaps3a_24883] or G_Thaps3a_25000 [Thaps3a_25000]
   Note: NOTES: Thaps3a_25000 identified as a TAG lipase
KEGG: R01369
REFERENCES: 10.1073/pnas.1309299110
MNXR: MNXR84857

272. Triacylglycerol acylhydrolase (14:0/16:1(9Z)/18:4(6Z,9Z,12Z,15Z)), EC 3.1.1.3
   H2O + Triacylglycerol (14:0/16:1(9Z)/18:4(6Z,9Z,12Z,15)) -> H+ + 1,2-Diacyl-sn-glycerol(14:0/16:1(9Z)) + (6Z,9Z,12Z,15Z)-octadecatetraenoate  (cytosol)
   Genes: G_Thaps3a_23863 [Thaps3a_23863] or G_Thaps3a_24883 [Thaps3a_24883] or G_Thaps3a_25000 [Thaps3a_25000]
   Note: NOTES: Thaps3a_25000 identified as a TAG lipase
KEGG: R01369
REFERENCES: 10.1073/pnas.1309299110
MNXR: MNXR84857

273. Triacylglycerol acylhydrolase (16:0/18:1(9Z)/20:5(5Z,8Z,11Z,14Z,17Z)), EC 3.1.1.3
   H2O + Triacylglycerol (16:0/18:1(9Z)/20:5(5Z,8Z,11Z,14Z,17Z)) -> H+ + (5Z,8Z,11Z,14Z,17Z)-eicosapentaenoic acid + 1,2-Diacyl-sn-glycerol(16:0/18:1(9Z))  (cytosol)
   Genes: G_Thaps3a_23863 [Thaps3a_23863] or G_Thaps3a_24883 [Thaps3a_24883] or G_Thaps3a_25000 [Thaps3a_25000]
   Note: NOTES: Thaps3a_25000 identified as a TAG lipase
KEGG: R01369
REFERENCES: 10.1073/pnas.1309299110
MNXR: MNXR84857

274. Diacylglycerol acylhydrolase (16:0/18:1(9Z)), EC 3.1.1.3
   H2O + 1,2-Diacyl-sn-glycerol(16:0/18:1(9Z)) -> H+ + (9Z)-octadecenoic acid (C18:1) + 1-acylglycerol (16:0)  (cytosol)
   Genes: G_Thaps3a_23863 [Thaps3a_23863] or G_Thaps3a_24883 [Thaps3a_24883] or G_Thaps3a_261941 [Thaps3a_261941] or G_Thaps3a_3896_21982 [Thaps3a_3896_21982]
   Note: KEGG: R01369
MNXR: MNXR84857

275. Triacylglycerol acylhydrolase (16:0/16:1(9Z)/22:6(4Z,7Z,10Z,13Z,16Z,19Z)), EC 3.1.1.3
   H2O + Triacylglycerol (16:0/16:1(9Z)/22:6(4Z,7Z,10Z,13Z,16Z,19Z)) -> H+ + (4Z,7Z,10Z,13Z,16Z,19Z)-docosahexaenoate + 1,2-Diacyl-sn-glycerol(16:0/16:1(9Z))  (cytosol)
   Genes: G_Thaps3a_23863 [Thaps3a_23863] or G_Thaps3a_24883 [Thaps3a_24883] or G_Thaps3a_25000 [Thaps3a_25000]
   Note: NOTES: Thaps3a_25000 identified as a TAG lipase
KEGG: R01369
REFERENCES: 10.1073/pnas.1309299110
MNXR: MNXR84857

276. Triacylglycerol acylhydrolase (18:3(6Z,9Z,12Z)/14:0/16:3(6Z,9Z,12Z)), EC 3.1.1.3
   H2O + Triacylglycerol (18:3(6Z,9Z,12Z)/14:0/16:3(6Z,9Z,12)) -> H+ + (6Z,9Z,12Z)-hexadecatrienoate (C16:3) + 1,2-Diacyl-sn-glycerol(18:3(6Z,9Z,12Z)/14:0)  (cytosol)
   Genes: G_Thaps3a_23863 [Thaps3a_23863] or G_Thaps3a_24883 [Thaps3a_24883] or G_Thaps3a_25000 [Thaps3a_25000]
   Note: NOTES: Thaps3a_25000 identified as a TAG lipase
KEGG: R01369
REFERENCES: 10.1073/pnas.1309299110
MNXR: MNXR84857

277. Diacylglycerol acylhydrolase (18:3(6Z,9Z,12Z)/14:0), EC 3.1.1.3
   H2O + 1,2-Diacyl-sn-glycerol(18:3(6Z,9Z,12Z)/14:0) -> H+ + Tetradecanoate (C14:0) + 1-acylglycerol (18:3(6Z,9Z,12Z))  (cytosol)
   Genes: G_Thaps3a_23863 [Thaps3a_23863] or G_Thaps3a_24883 [Thaps3a_24883] or G_Thaps3a_261941 [Thaps3a_261941] or G_Thaps3a_3896_21982 [Thaps3a_3896_21982]
   Note: KEGG: R01369
MNXR: MNXR84857